De Novo Triacylglycerol Biosynthesis TG(15:0/18:2(9Z,12Z)/22:5(4Z,7Z,10Z,13Z,16Z)) (SMP0088919, PW089938)

Organism: Rattus norvegicus
Category: Metabolic

Description:
A triglyceride (TG, triacylglycerol, TAG, or triacylglyceride) is an ester derived from glycerol and three fatty acids. Triglycerides are the main constituents of body fat in humans and other animals, as well as vegetable fat. They are also present in the blood to enable the bidirectional transference of adipose fat and blood glucose from the liver, and are a major component of human skin oils (Wikipedia). De novo biosynthesis of triglycerides is also known as the phosphatidic acid pathway, and it is mainly associated with the liver and adipose tissue. All membrane-localized enzymes are coloured dark green in the image. First, dihydroxyacetone phosphate (or glycerone phosphate) from glycolysis is used by the cytosolic enzyme glycerol-3-phosphate dehydrogenase [NAD(+)] to synthesize sn-glycerol 3-phosphate. Second, the mitochondrial outer membrane enzyme glycerol-3-phosphate acyltransferase esterifies an acyl-group to the sn-1 position of sn-glycerol 3-phosphate to form 1-acyl-sn-glycerol 3-phosphate (lysophosphatidic acid or LPA). The next three steps are localized to the endoplasmic reticulum membrane. The enzyme 1-acyl-sn-glycerol-3-phosphate acyltransferase converts LPA into phosphatidic acid (1,2-diacyl-sn-glycerol 3-phosphate) by esterifying an acyl-group to the sn-2 position of the glycerol backbone. Next, magnesium-dependent phosphatidate phosphatase catalyzes the conversion of phosphatidic acid into diacylglycerol. Last, the enzyme diacylglycerol O-acyltransferase synthesizes triacylglycerol from diacylglycerol and a fatty acyl-CoA.

Reactions and transport:
1. NADH + Dihydroxyacetone phosphate + Hydrogen Ion => NAD + Glycerol 3-phosphate; enzyme: Glycerol-3-phosphate dehydrogenase [NAD(+)], cytoplasmic (Gpd1l)
2. Pentadecanoyl-CoA + Glycerol 3-phosphate => Coenzyme A + LPA(15:0/0:0); enzyme: Glycerol-3-phosphate acyltransferase 2, mitochondrial (Gpat2)
3. Transport: LPA(15:0/0:0) [Mitochondrial Outer Membrane] => LPA(15:0/0:0) [Endoplasmic Reticulum Membrane]
4. Linoleoyl-CoA + LPA(15:0/0:0) => Coenzyme A + PA(15:0/18:2(9Z,12Z)); enzyme: 1-acylglycerol-3-phosphate O-acyltransferase 1
5. Water + PA(15:0/18:2(9Z,12Z)) => DG(15:0/18:2(9Z,12Z)/0:0) + Phosphate; enzyme: Lipin 2
6. DG(15:0/18:2(9Z,12Z)/0:0) + Osbondoyl-CoA => Coenzyme A + TG(15:0/18:2(9Z,12Z)/22:5(4Z,7Z,10Z,13Z,16Z)); enzyme: Diacylglycerol O-acyltransferase (Dgat1)

Linked pathways:
Glycolysis via Dihydroxyacetone phosphate

Proteins:
Glycerol-3-phosphate dehydrogenase [NAD(+)] (Gpd1l, D3ZAP9); Glycerol-3-phosphate acyltransferase 2, mitochondrial (Gpat2, D3ZI76); 1-acylglycerol-3-phosphate O-acyltransferase 1; Lipin 2; Diacylglycerol O-acyltransferase 1 (Dgat1, Q9ERM3)

Metabolites:
Coenzyme A; DG(15:0/18:2(9Z,12Z)/0:0); Dihydroxyacetone phosphate; Glycerol 3-phosphate; Hydrogen Ion; LPA(15:0/0:0); Linoleoyl-CoA; NAD; NADH; Osbondoyl-CoA; PA(15:0/18:2(9Z,12Z)); Pentadecanoyl-CoA; Phosphate; TG(15:0/18:2(9Z,12Z)/22:5(4Z,7Z,10Z,13Z,16Z)); Water